Valine, leucine and isoleucine biosynthesis in an organism or community that the file does not name
Subsystem of BIN_15 (celawson87/reverseEcology), a genome-scale metabolic model of an organism or community that the file does not name. It holds 5 reactions and 8 genes.
The model file names no subsystems; reactions are grouped by the subsystem or pathway that their identifiers have in BiGG, VMH, KEGG or MetaCyc, so a group may be only a fragment of its pathway.

- 3-Methyl-2-oxobutanoate + H2O + Acetyl-CoA -> H+ + CoA + 2-Isopropylmalate in the cytosol. 3-Carboxy-3-hydroxy-4-methylpentanoate 3-methyl-2-oxobutanoate-lyase (EC 2.3.3.13, 4.1.3.12), encoded by BIN_15_CDS_2789.
- 2-Isopropylmalate <-> H2O + 2-Isopropylmaleate in the cytosol. 2-Isopropylmalate hydro-lyase (EC 4.2.1.33), encoded by BIN_15_CDS_3161 or BIN_15_CDS_3162.
- 3-Isopropylmalate <-> H2O + 2-Isopropylmaleate in the cytosol. 3-Isopropylmalate hydro-lyase (EC 4.2.1.33), encoded by BIN_15_CDS_3162 and BIN_15_CDS_3161.
- 2,3-Dihydroxy-3-methylvalerate -> 3MOP + H2O in the cytosol. 2 3 Dihydroxy 3 methylpentanoate hydro lyase (EC 4.2.1.9), encoded by BIN_15_CDS_2974 or BIN_15_CDS_2988.
- 3-Isopropylmalate + NAD <-> H+ + 2-isopropyl-3-oxosuccinate + NADH in the cytosol. 3-Isopropylmalate:NAD+ oxidoreductase (EC 1.1.1.85), encoded by BIN_15_CDS_1274 or BIN_15_CDS_2375 or BIN_15_CDS_3083.